galactolipid synthesis, eukaryotic pathway in an organism or community that the file does not name
Subsystem of Model Exported from COBRA Toolbox (emilpaulitz/PCM), a genome-scale metabolic model of an organism or community that the file does not name. It holds 18 reactions and 3 genes.

1. monogalactosyldiacylglycerol synthase (MGDGS_h3), EC 2.4.1.46
   UDP-alpha-D-galactose [chloroplast] + [GL0201] DG(16:0/18:2(9Z,12Z)), eukaryotic [chloroplastMembrane] -> Uridine diphosphate [chloroplast] + H+, proton [chloroplast] + [GL0501] MGDG(16:0/18:2(9Z,12Z)), eukaryotic [chloroplastMembrane]
   KEGG R02691

2. omega-6 fatty acid desaturase, chloroplastic (FAD6_h12), EC 1.14.19.23
   O2, oxygen [chloroplast] + 2 H+, proton [chloroplast] + 2 Reduced ferredoxin [chloroplast] + [GL0501] MGDG(18:1(9Z)/18:2(9Z,12Z)) [chloroplastMembrane] -> 2 H2O, water [chloroplast] + 2 Oxidized ferredoxin [chloroplast] + [GL0501] MGDG(18:2(9Z,12Z)/18:2(9Z,12Z)) [chloroplastMembrane]
   Genes: ATAre_2_4G37760

3. sn-2 acyl-lipid omega-3 desaturase, chloroplastic (FAD7_8_h12_EXP_1), EC 1.14.19.35
   O2, oxygen [chloroplast] + 2 H+, proton [chloroplast] + 2 Reduced ferredoxin [chloroplast] + [GL0501] MGDG(18:2(9Z,12Z)/18:2(9Z,12Z)) [chloroplastMembrane] -> 2 H2O, water [chloroplast] + 2 Oxidized ferredoxin [chloroplast] + [GL0501] MGDG(18:2(9Z,12Z)_18:3(9Z,12Z,15Z)) [chloroplastMembrane]
   Genes: ATAre_2_3G19980

4. sn-2 acyl-lipid omega-3 desaturase, chloroplastic (FAD7_8_h13_EXP_1), EC 1.14.19.35
   O2, oxygen [chloroplast] + 2 H+, proton [chloroplast] + 2 Reduced ferredoxin [chloroplast] + [GL0501] MGDG(18:2(9Z,12Z)_18:3(9Z,12Z,15Z)) [chloroplastMembrane] -> 2 H2O, water [chloroplast] + 2 Oxidized ferredoxin [chloroplast] + [GL0501] MGDG(18:3(9Z,12Z,15Z)/18:3(9Z,12Z,15Z)) [chloroplastMembrane]
   Genes: ATAre_2_3G19980

5. sn-2 acyl-lipid omega-3 desaturase, chloroplastic (FAD7_8_h13_EXP_2), EC 1.14.19.35
   O2, oxygen [chloroplast] + 2 H+, proton [chloroplast] + 2 Reduced ferredoxin [chloroplast] + [GL0501] MGDG(18:2(9Z,12Z)_18:3(9Z,12Z,15Z)) [chloroplastMembrane] -> 2 H2O, water [chloroplast] + 2 Oxidized ferredoxin [chloroplast] + [GL0501] MGDG(18:3(9Z,12Z,15Z)/18:3(9Z,12Z,15Z)) [chloroplastMembrane]
   Genes: ATAre_2_5G14340

6. sn-2 acyl-lipid omega-3 desaturase, chloroplastic (FAD7_8_h12_EXP_2), EC 1.14.19.35
   O2, oxygen [chloroplast] + 2 H+, proton [chloroplast] + 2 Reduced ferredoxin [chloroplast] + [GL0501] MGDG(18:2(9Z,12Z)/18:2(9Z,12Z)) [chloroplastMembrane] -> 2 H2O, water [chloroplast] + 2 Oxidized ferredoxin [chloroplast] + [GL0501] MGDG(18:2(9Z,12Z)_18:3(9Z,12Z,15Z)) [chloroplastMembrane]
   Genes: ATAre_2_5G14340

7. omega-6 fatty acid desaturase, chloroplastic (FAD6_h13), EC 1.14.19.23
   O2, oxygen [chloroplast] + 2 H+, proton [chloroplast] + 2 Reduced ferredoxin [chloroplast] + [GL0501] DGDG(18:1(9Z)_18:2(9Z,12Z)) [chloroplastMembrane] -> 2 H2O, water [chloroplast] + 2 Oxidized ferredoxin [chloroplast] + [GL0501] DGDG(18:2(9Z,12Z)/18:2(9Z,12Z)) [chloroplastMembrane]
   Genes: ATAre_2_4G37760

8. sn-2 acyl-lipid omega-3 desaturase, chloroplastic (FAD7_8_h15_EXP_1), EC 1.14.19.35
   O2, oxygen [chloroplast] + 2 H+, proton [chloroplast] + 2 Reduced ferredoxin [chloroplast] + [GL0501] DGDG(18:2(9Z,12Z)/18:2(9Z,12Z)) [chloroplastMembrane] -> 2 H2O, water [chloroplast] + 2 Oxidized ferredoxin [chloroplast] + [GL0501] DGDG(18:2(9Z,12Z)_18:3(9Z,12Z,15Z)) [chloroplastMembrane]
   Genes: ATAre_2_3G19980

9. sn-2 acyl-lipid omega-3 desaturase, chloroplastic (FAD7_8_h16_EXP_1), EC 1.14.19.35
   O2, oxygen [chloroplast] + 2 H+, proton [chloroplast] + 2 Reduced ferredoxin [chloroplast] + [GL0501] DGDG(18:2(9Z,12Z)_18:3(9Z,12Z,15Z)) [chloroplastMembrane] -> 2 H2O, water [chloroplast] + 2 Oxidized ferredoxin [chloroplast] + [GL0501] DGDG(18:3(9Z,12Z,15Z)/18:3(9Z,12Z,15Z)) [chloroplastMembrane]
   Genes: ATAre_2_3G19980

10. sn-2 acyl-lipid omega-3 desaturase, chloroplastic (FAD7_8_h16_EXP_2), EC 1.14.19.35
   O2, oxygen [chloroplast] + 2 H+, proton [chloroplast] + 2 Reduced ferredoxin [chloroplast] + [GL0501] DGDG(18:2(9Z,12Z)_18:3(9Z,12Z,15Z)) [chloroplastMembrane] -> 2 H2O, water [chloroplast] + 2 Oxidized ferredoxin [chloroplast] + [GL0501] DGDG(18:3(9Z,12Z,15Z)/18:3(9Z,12Z,15Z)) [chloroplastMembrane]
   Genes: ATAre_2_5G14340

11. sn-2 acyl-lipid omega-3 desaturase, chloroplastic (FAD7_8_h15_EXP_2), EC 1.14.19.35
   O2, oxygen [chloroplast] + 2 H+, proton [chloroplast] + 2 Reduced ferredoxin [chloroplast] + [GL0501] DGDG(18:2(9Z,12Z)/18:2(9Z,12Z)) [chloroplastMembrane] -> 2 H2O, water [chloroplast] + 2 Oxidized ferredoxin [chloroplast] + [GL0501] DGDG(18:2(9Z,12Z)_18:3(9Z,12Z,15Z)) [chloroplastMembrane]
   Genes: ATAre_2_5G14340

12. sn-2 acyl-lipid omega-3 desaturase, chloroplastic (FAD7_8_h11_EXP_1), EC 1.14.19.35
   O2, oxygen [chloroplast] + 2 H+, proton [chloroplast] + 2 Reduced ferredoxin [chloroplast] + [GL0501] MGDG(16:0/18:2(9Z,12Z)), eukaryotic [chloroplastMembrane] -> 2 H2O, water [chloroplast] + 2 Oxidized ferredoxin [chloroplast] + [GL0501] MGDG(16:0/18:3(9Z,12Z,15Z)), eukaryotic [chloroplastMembrane]
   Genes: ATAre_2_3G19980

13. sn-2 acyl-lipid omega-3 desaturase, chloroplastic (FAD7_8_h11_EXP_2), EC 1.14.19.35
   O2, oxygen [chloroplast] + 2 H+, proton [chloroplast] + 2 Reduced ferredoxin [chloroplast] + [GL0501] MGDG(16:0/18:2(9Z,12Z)), eukaryotic [chloroplastMembrane] -> 2 H2O, water [chloroplast] + 2 Oxidized ferredoxin [chloroplast] + [GL0501] MGDG(16:0/18:3(9Z,12Z,15Z)), eukaryotic [chloroplastMembrane]
   Genes: ATAre_2_5G14340

14. sn-2 acyl-lipid omega-3 desaturase, chloroplastic (FAD7_8_h14_EXP_1), EC 1.14.19.35
   O2, oxygen [chloroplast] + 2 H+, proton [chloroplast] + 2 Reduced ferredoxin [chloroplast] + [GL0501] DGDG(16:0/18:2(9Z,12Z)), eukaryotic [chloroplastMembrane] -> 2 H2O, water [chloroplast] + 2 Oxidized ferredoxin [chloroplast] + [GL0501] DGDG(16:0/18:3(9Z,12Z,15Z)), eukaryotic [chloroplastMembrane]
   Genes: ATAre_2_3G19980

15. sn-2 acyl-lipid omega-3 desaturase, chloroplastic (FAD7_8_h14_EXP_2), EC 1.14.19.35
   O2, oxygen [chloroplast] + 2 H+, proton [chloroplast] + 2 Reduced ferredoxin [chloroplast] + [GL0501] DGDG(16:0/18:2(9Z,12Z)), eukaryotic [chloroplastMembrane] -> 2 H2O, water [chloroplast] + 2 Oxidized ferredoxin [chloroplast] + [GL0501] DGDG(16:0/18:3(9Z,12Z,15Z)), eukaryotic [chloroplastMembrane]
   Genes: ATAre_2_5G14340

16. digalactosyldiacylglycerol synthase (DGDGS_h13), EC 2.4.1.241
   UDP-alpha-D-galactose [chloroplast] + [GL0501] MGDG(16:0/18:2(9Z,12Z)), eukaryotic [chloroplastMembrane] -> Uridine diphosphate [chloroplast] + H+, proton [chloroplast] + [GL0501] DGDG(16:0/18:2(9Z,12Z)), eukaryotic [chloroplastMembrane]
   KEGG R04469

17. monogalactosyldiacylglycerol synthase (MGDGS_h5), EC 2.4.1.46
   UDP-alpha-D-galactose [chloroplast] + [GL0201] DG(18:1(9Z)_18:2(9Z,12Z)) [chloroplastMembrane] -> Uridine diphosphate [chloroplast] + H+, proton [chloroplast] + [GL0501] MGDG(18:1(9Z)/18:2(9Z,12Z)) [chloroplastMembrane]
   KEGG R02691

18. digalactosyldiacylglycerol synthase (DGDGS_h14), EC 2.4.1.241
   UDP-alpha-D-galactose [chloroplast] + [GL0501] MGDG(18:1(9Z)/18:2(9Z,12Z)) [chloroplastMembrane] -> Uridine diphosphate [chloroplast] + H+, proton [chloroplast] + [GL0501] DGDG(18:1(9Z)_18:2(9Z,12Z)) [chloroplastMembrane]
   KEGG R04469